One subsystem of Bacteroides thetaiotaomicron 7330 (maitevs/proyecto_redes), a genome-scale metabolic model of Bacteroides thetaiotaomicron: 7 reactions and 7 genes.
The model file names no subsystems; reactions are grouped by the subsystem or pathway that their identifiers have in BiGG, VMH, KEGG or MetaCyc, so a group may be only a fragment of its pathway.

1. O-acetylhomoserine (thiol)-lyase, EC 2.5.1.49
   O-Acetyl-L-homoserine + Hydrosulfide → Acetate + L-homocysteine  (cytosol)
   Genes: Bacteroides_thetaiotaomicron_7330___RAST_CDS_1116 or Bacteroides_thetaiotaomicron_7330___RAST_CDS_710

2. Homocysteine S-methyltransferase, EC 2.1.1, 2.1.1.10
   S-Adenosyl-L-methionine + L-homocysteine → S-Adenosyl-L-homocysteine + Proton + L-methionine  (cytosol)
   Genes: Bacteroides_thetaiotaomicron_7330___RAST_CDS_1877

3. Methionine Adenosyltransferase, EC 2.5.1.6
   ATP-energy + Water + L-methionine → S-Adenosyl-L-methionine + Hydrogenphosphate + Diphosphate  (cytosol)
   Genes: Bacteroides_thetaiotaomicron_7330___RAST_CDS_5238

4. Homocysteine Methyltransferase, EC 2.1.1.10
   L-homocysteine + S-Methyl-L-methionine → Proton + 2 L-methionine  (cytosol)
   Genes: Bacteroides_thetaiotaomicron_7330___RAST_CDS_1877

5. Cystathionine b-lyase, EC 4.4.1.8
   L-cystathionine + Water → L-homocysteine + Ammonium + Pyruvate  (cytosol)
   Genes: Bacteroides_thetaiotaomicron_7330___RAST_CDS_4212 or Bacteroides_thetaiotaomicron_7330___RAST_CDS_1889

6. Homoserine O-succinyltransferase, EC 2.3.1.46
   L-homoserine + Succinyl-CoA → Coenzyme A + O-Succinyl-L-homoserine  (cytosol)
   Genes: Bacteroides_thetaiotaomicron_7330___RAST_CDS_680

7. O-succinylhomoserine lyase (H2S), irreversible, EC 2.5.1.-, 2.5.1.48
   Hydrosulfide + O-Succinyl-L-homoserine → L-homocysteine + Succinate  (cytosol)
   Genes: Bacteroides_thetaiotaomicron_7330___RAST_CDS_710 or Bacteroides_thetaiotaomicron_7330___RAST_CDS_1116

Subsystem: Methionine Metabolism